Homo sapiens (SystemsBioinformatics/ecmtool): Pentose Phosphate Pathway
Organism: Homo sapiens
10 reactions and 10 genes.

1. Glucose 6-phosphate dehydrogenase, EC 1.1.1.363, 1.1.1.49
   D-Glucose 6-phosphate + NADP+ <-> 6-phospho-D-glucono-1,5-lactone + H+ + NADPH  (cytosol)
   Genes: G6PD [G6pd_AT1]

2. 6-phosphogluconolactonase, EC 3.1.1.31
   6-phospho-D-glucono-1,5-lactone + H2O -> 6-Phospho-D-gluconate + H+  (cytosol)
   Genes: PGLS [Pgls_AT1]

3. Phosphogluconate dehydrogenase, EC 1.1.1.351, 1.1.1.44
   6-Phospho-D-gluconate + NADP+ -> CO2 + NADPH + D-Ribulose 5-phosphate  (cytosol)
   Genes: PGD [Pgd_AT1]

4. Ribulose 5-phosphate 3-epimerase, EC 5.1.3.1
   D-Ribulose 5-phosphate <-> D-Xylulose 5-phosphate  (cytosol)
   Genes: RPE [Rpe_AT2] or RPE [Rpe_AT1]

5. Transketolase, EC 2.2.1.1
   Alpha-D-Ribose 5-phosphate + D-Xylulose 5-phosphate <-> Glyceraldehyde 3-phosphate + Sedoheptulose 7-phosphate  (cytosol)
   Genes: TKT [Tkt_AT1]

6. Transaldolase, EC 2.2.1.2
   Glyceraldehyde 3-phosphate + Sedoheptulose 7-phosphate <-> D-Erythrose 4-phosphate + D-Fructose 6-phosphate  (cytosol)
   Genes: TALDO1 [Taldo1_AT1]

7. Transketolase, EC 2.2.1.1
   D-Erythrose 4-phosphate + D-Xylulose 5-phosphate <-> D-Fructose 6-phosphate + Glyceraldehyde 3-phosphate  (cytosol)
   Genes: TKT [Tkt_AT1]

8. Ribose-5-phosphate isomerase, EC 5.3.1.6
   Alpha-D-Ribose 5-phosphate <-> D-Ribulose 5-phosphate  (cytosol)
   Genes: RPIA [Rpia_AT1]

9. Phosphopentomutase, EC 5.4.2.-, 5.4.2.2, 5.4.2.7
   Alpha-D-Ribose 1-phosphate <-> Alpha-D-Ribose 5-phosphate  (cytosol)
   Genes: PGM1 [Pgm1_AT1]

10. Phosphoribosylpyrophosphate synthetase, EC 2.7.6.1
   ATP C10H12N5O13P3 + Alpha-D-Ribose 5-phosphate <-> AMP C10H12N5O7P + H+ + 5-Phospho-alpha-D-ribose 1-diphosphate  (cytosol)
   Genes: PRPS1L1 [Prps1l1_AT2] or PRPS1L1 [Prps1l1_AT1] or PRPS1 [Prps1_AT1]